One subsystem of Model Exported from COBRA Toolbox (emilpaulitz/PCM), a genome-scale metabolic model of Arabidopsis thaliana: 11 reactions and 51 genes.

reaction | equation | compartment | EC | gene rule | PMID
D-Fructose-1,6-bisphosphate 1-phosphohydrolase | H2O, water + Fructose 1,6-bisphosphate -> Orthophosphate + 2 H+, proton + D-Fructose 6-phosphate | chloroplast | 3.1.3.11 | HCEF1 [AT3G54050] or lcl_NC_003074.8_prot_NP_001190083.1_7657 or lcl_NC_003074.8_prot_NP_190973.1_7656 | -
D-glyceraldehyde-3-phosphate:NADP+ oxidoreductase (phosphorylating) | NADPH + H+, proton + 3-Phospho-D-glyceroyl phosphate -> NADP+ + Orthophosphate + Glyceraldehyde 3-phosphate | chloroplast | 1.2.1.13, 1.2.1.59 | ((lcl_NC_003070.9_prot_NP_001077529.1_2478 or lcl_NC_003070.9_prot_NP_001117276.1_2476 or lcl_NC_003070.9_prot_NP_001184977.1_2477 or lcl_NC_003070.9_prot_NP_001321059.1_2474 or lcl_NC_003070.9_prot_NP_172750.1_2475 or lcl_NC_003074.8_prot_NP_566796.2_4959) and (lcl_NC_003070.9_prot_NP_001077529.1_2478 or lcl_NC_003070.9_prot_NP_174996.1_6476 or lcl_NC_003074.8_prot_NP_566796.2_4959)) or ((lcl_NC_003070.9_prot_NP_001077529.1_2478 or lcl_NC_003070.9_prot_NP_174996.1_6476 or lcl_NC_003074.8_prot_NP_566796.2_4959) and (lcl_NC_003070.9_prot_NP_001077529.1_2478 or lcl_NC_003070.9_prot_NP_001117276.1_2476 or lcl_NC_003070.9_prot_NP_001184977.1_2477 or lcl_NC_003070.9_prot_NP_001321059.1_2474 or lcl_NC_003070.9_prot_NP_172750.1_2475 or lcl_NC_003074.8_prot_NP_566796.2_4959)) | -
D-glyceraldehyde-3-phosphate aldose-ketose-isomerase | Glyceraldehyde 3-phosphate <-> Dihydroxyacetone phosphate | chloroplast | 5.3.1.1 | TIM [AT2G21170] or lcl_NC_003071.7_prot_NP_001077931.1_2369 or lcl_NC_003071.7_prot_NP_001323967.1_2370 or lcl_NC_003071.7_prot_NP_179713.1_2371 | -
D-fructose-1,6-bisphosphate D-glyceraldehyde-3-phosphate-lyase (glycerone-phosphate-forming) | Fructose 1,6-bisphosphate <-> 4 H+, proton + Dihydroxyacetone phosphate + Glyceraldehyde 3-phosphate | chloroplast | 4.1.2.13 | PDE345 [AT2G01140] or FBA1 [AT2G21330] or FBA2 [AT4G38970] or lcl_NC_003071.7_prot_NP_001031386.1_2411 or lcl_NC_003071.7_prot_NP_001031387.1_2409 or lcl_NC_003071.7_prot_NP_178224.1_24 or lcl_NC_003071.7_prot_NP_565508.1_2410 or lcl_NC_003075.7_prot_NP_568049.1_7217 or lcl_NC_003075.7_prot_NP_974710.1_7218 | -
D-Fructose 6-phosphate:D-glyceraldehyde-3-phosphate glycolaldehyde transferase | D-Fructose 6-phosphate + Glyceraldehyde 3-phosphate <-> 2 H+, proton + Xylulose 5-phosphate + Erythrose 4-phosphate | chloroplast | 2.2.1.1 | AT2G45290 or AT3G60750 or lcl_NC_003071.7_prot_NP_001324258.1_7017 or lcl_NC_003071.7_prot_NP_566041.2_7018 or lcl_NC_003074.8_prot_NP_001190145.1_8944 or lcl_NC_003074.8_prot_NP_567103.1_8943 | -
D-Ribulose-5-phosphate 3-epimerase | Ribulose 5-phosphate <-> Xylulose 5-phosphate | chloroplast | 5.1.3.1 | RPE [AT5G61410] or lcl_NC_003076.8_prot_NP_200949.1_9757 or lcl_NC_003076.8_prot_NP_851240.1_9758 | -
sedoheptulose 1,7-bisphosphate D-glyceraldehyde-3-phosphate-lyase | Sedoheptulose 1,7-bisphosphate <-> Dihydroxyacetone phosphate + Erythrose 4-phosphate | chloroplast | 4.1.2.13 | PDE345 [AT2G01140] or FBA1 [AT2G21330] or FBA2 [AT4G38970] or lcl_NC_003071.7_prot_NP_001031386.1_2411 or lcl_NC_003071.7_prot_NP_001031387.1_2409 or lcl_NC_003071.7_prot_NP_178224.1_24 or lcl_NC_003071.7_prot_NP_565508.1_2410 or lcl_NC_003075.7_prot_NP_568049.1_7217 or lcl_NC_003075.7_prot_NP_974710.1_7218 | -
Sedoheptulose 1,7-bisphosphate 1-phosphohydrolase | H2O, water + Sedoheptulose 1,7-bisphosphate -> Orthophosphate + Sedoheptulose 7-phosphate | chloroplast | 3.1.3.11, 3.1.3.37 | lcl_NC_003074.8_prot_NP_191139.1_8004 | -
Ru5P kinase | Adenosine 5-triphosphate + Ribulose 5-phosphate -> Adenosine 5-diphosphate + H+, proton + Ribulose 1,5-bisphosphate | chloroplast | 2.7.1.19 | PRK [AT1G32060] or lcl_NC_003070.9_prot_NP_174486.1_5798 | -
ATP:3-phospho-D-glycerate 1-phosphotransferase | Adenosine 5-triphosphate + 3-Phosphoglycerate <-> Adenosine 5-diphosphate + 3-Phospho-D-glyceroyl phosphate | chloroplast | 2.7.2.3 | AT1G56190 or PGK1 [AT3G12780] or lcl_NC_003070.9_prot_NP_001117503.1_8397 or lcl_NC_003070.9_prot_NP_176015.1_8396 or lcl_NC_003070.9_prot_NP_178073.1_12308 or lcl_NC_003070.9_prot_NP_849907.1_12309 or lcl_NC_003074.8_prot_NP_187884.1_2288 | -
RuBisCO | H2O, water + CO2, carbon dioxide + Ribulose 1,5-bisphosphate -> 2 H+, proton + 2 3-Phosphoglycerate + rubisco carboxylation/oxygenation constraint | chloroplast | 4.1.1.39 | (lcl_NC_000932.1_prot_NP_051067.1_30 and (lcl_NC_003070.9_prot_NP_176880.1_10082 or lcl_NC_003070.9_prot_NP_974098.1_10083 or lcl_NC_003076.8_prot_NP_001031981.1_5503 or lcl_NC_003076.8_prot_NP_001119331.1_5505 or lcl_NC_003076.8_prot_NP_001318696.1_5507 or lcl_NC_003076.8_prot_NP_198657.1_5504 or lcl_NC_003076.8_prot_NP_198658.1_5506 or lcl_NC_003076.8_prot_NP_198659.1_5508)) or (lcl_NC_000932.1_prot_NP_051067.1_30 and (lcl_NC_003070.9_prot_NP_176880.1_10082 or lcl_NC_003070.9_prot_NP_974098.1_10083 or lcl_NC_003076.8_prot_NP_001031981.1_5503 or lcl_NC_003076.8_prot_NP_001119331.1_5505 or lcl_NC_003076.8_prot_NP_001318696.1_5507 or lcl_NC_003076.8_prot_NP_198657.1_5504 or lcl_NC_003076.8_prot_NP_198658.1_5506 or lcl_NC_003076.8_prot_NP_198659.1_5508)) or (lcl_NC_000932.1_prot_NP_051067.1_30 and (lcl_NC_003070.9_prot_NP_176880.1_10082 or lcl_NC_003070.9_prot_NP_974098.1_10083 or lcl_NC_003076.8_prot_NP_001031981.1_5503 or lcl_NC_003076.8_prot_NP_001119331.1_5505 or lcl_NC_003076.8_prot_NP_001318696.1_5507 or lcl_NC_003076.8_prot_NP_198657.1_5504 or lcl_NC_003076.8_prot_NP_198658.1_5506 or lcl_NC_003076.8_prot_NP_198659.1_5508)) or (lcl_NC_000932.1_prot_NP_051067.1_30 and (lcl_NC_003070.9_prot_NP_176880.1_10082 or lcl_NC_003070.9_prot_NP_974098.1_10083 or lcl_NC_003076.8_prot_NP_001031981.1_5503 or lcl_NC_003076.8_prot_NP_001119331.1_5505 or lcl_NC_003076.8_prot_NP_001318696.1_5507 or lcl_NC_003076.8_prot_NP_198657.1_5504 or lcl_NC_003076.8_prot_NP_198658.1_5506 or lcl_NC_003076.8_prot_NP_198659.1_5508)) | -

Genes: HCEF1, lcl_NC_003074.8_prot_NP_001190083.1_7657, lcl_NC_003074.8_prot_NP_190973.1_7656, TIM, lcl_NC_003071.7_prot_NP_001077931.1_2369, lcl_NC_003071.7_prot_NP_001323967.1_2370, lcl_NC_003071.7_prot_NP_179713.1_2371, lcl_NC_003070.9_prot_NP_001077529.1_2478, lcl_NC_003070.9_prot_NP_001117276.1_2476, lcl_NC_003070.9_prot_NP_001184977.1_2477, lcl_NC_003070.9_prot_NP_001321059.1_2474, lcl_NC_003070.9_prot_NP_172750.1_2475, lcl_NC_003074.8_prot_NP_566796.2_4959, lcl_NC_003070.9_prot_NP_174996.1_6476, AT2G45290, AT3G60750, lcl_NC_003071.7_prot_NP_001324258.1_7017, lcl_NC_003071.7_prot_NP_566041.2_7018, lcl_NC_003074.8_prot_NP_001190145.1_8944, lcl_NC_003074.8_prot_NP_567103.1_8943, PDE345, FBA1, FBA2, lcl_NC_003071.7_prot_NP_001031386.1_2411, lcl_NC_003071.7_prot_NP_001031387.1_2409, lcl_NC_003071.7_prot_NP_178224.1_24, lcl_NC_003071.7_prot_NP_565508.1_2410, lcl_NC_003075.7_prot_NP_568049.1_7217, lcl_NC_003075.7_prot_NP_974710.1_7218, AT1G56190, PGK1, lcl_NC_003070.9_prot_NP_001117503.1_8397, lcl_NC_003070.9_prot_NP_176015.1_8396, lcl_NC_003070.9_prot_NP_178073.1_12308, lcl_NC_003070.9_prot_NP_849907.1_12309, lcl_NC_003074.8_prot_NP_187884.1_2288, RPE, lcl_NC_003076.8_prot_NP_200949.1_9757, lcl_NC_003076.8_prot_NP_851240.1_9758, lcl_NC_003074.8_prot_NP_191139.1_8004, lcl_NC_000932.1_prot_NP_051067.1_30, lcl_NC_003070.9_prot_NP_176880.1_10082, lcl_NC_003070.9_prot_NP_974098.1_10083, lcl_NC_003076.8_prot_NP_001031981.1_5503, lcl_NC_003076.8_prot_NP_001119331.1_5505, lcl_NC_003076.8_prot_NP_001318696.1_5507, lcl_NC_003076.8_prot_NP_198657.1_5504, lcl_NC_003076.8_prot_NP_198658.1_5506, lcl_NC_003076.8_prot_NP_198659.1_5508, PRK, lcl_NC_003070.9_prot_NP_174486.1_5798

Subsystem: MetaCyc:Calvin-Benson-Bassham cycle